Path2Models BMID000000142587: Phosphonate and phosphinate metabolism
Organism: Francisella cf. novicida (strain 3523)
1 reaction and 1 gene.
The model assigns no subsystems; reactions are grouped by the KEGG pathway of their KEGG reaction, so a group may be only a fragment of its pathway. Arrows are two-way because the pipeline did not curate directions.

reaction | equation | compartment | EC | gene rule | PMID
Phosphonoacetate phosphonohydrolase | H2O + hydrogen phosphonatoacetate(2-) ⇌ H(+) + acetate + phosphate | intracellular | 3.11.1.2 | FN3523_1075 | -